Cardiolipin Biosynthesis CL(14:1(9Z)/18:1(9Z)/18:1(11Z)/18:1(11Z)) (SMP0097454, PW098477)

Organism: Drosophila melanogaster
Category: Metabolite Pathway / Metabolic

Description
Cardiolipin (CL) is an important component of the inner mitochondrial membrane where it constitutes about 20% of the total lipid composition. It is essential for the optimal function of numerous enzymes that are involved in mitochondrial energy metabolism (Wikipedia). Cardiolipin biosynthesis occurs mainly in the mitochondria, but there also exists an alternative synthesis route for CDP-diacylglycerol that takes place in the endoplasmic reticulum. This second route may supplement this pathway. All membrane-localized enzymes are coloured dark green in the image. First, dihydroxyacetone phosphate (or glycerone phosphate) from glycolysis is used by the cytosolic enzyme glycerol-3-phosphate dehydrogenase [NAD(+)] to synthesize sn-glycerol 3-phosphate. Second, the mitochondrial outer membrane enzyme glycerol-3-phosphate acyltransferase esterifies an acyl-group to the sn-1 position of sn-glycerol 3-phosphate to form 1-acyl-sn-glycerol 3-phosphate (lysophosphatidic acid or LPA). Third, the enzyme 1-acyl-sn-glycerol-3-phosphate acyltransferase converts LPA into phosphatidic acid (PA or 1,2-diacyl-sn-glycerol 3-phosphate) by esterifying an acyl-group to the sn-2 position of the glycerol backbone. PA is then transferred to the inner mitochondrial membrane to continue cardiolipin synthesis. Fourth, magnesium-dependent phosphatidate cytidylyltransferase catalyzes the conversion of PA into CDP-diacylglycerol. Fifth, CDP-diacylglycerol--glycerol-3-phosphate 3-phosphatidyltransferase synthesizes phosphatidylglycerophosphate (PGP). Sixth, phosphatidylglycerophosphatase and protein-tyrosine phosphatase dephosphorylates PGP to form phosphatidylglycerol (PG). Last, cardiolipin synthase catalyzes the synthesis of cardiolipin by transferring a phosphatidyl group from a second CDP-diacylglycerol to PG. It requires a divalent metal cation cofactor.

Steps
1. NADH + Dihydroxyacetone phosphate + Hydrogen Ion => NAD + Glycerol 3-phosphate; catalyst: Glycerol-3-phosphate dehydrogenase [NAD(+)], cytoplasmic (Gpdh)
2. Myristoleoyl-CoA + Glycerol 3-phosphate => Coenzyme A + LPA(14:1(9Z)/0:0); catalyst: BcDNA.GH07066 (mino)
3. Oleoyl-CoA + LPA(14:1(9Z)/0:0) => Coenzyme A + PA(14:1(9Z)/18:1(9Z)); catalyst: 1-acyl-sn-glycerol-3-phosphate acyltransferase (Agpat1)
4. Transport: PA(14:1(9Z)/18:1(9Z)) [Mitochondrial Outer Membrane] => PA(14:1(9Z)/18:1(9Z)) [Mitochondrial Inner Membrane]
5. Cytidine triphosphate + PA(14:1(9Z)/18:1(9Z)) => CDP-DG(14:1(9Z)/18:1(9Z)) + Pyrophosphate; catalyst: Phosphatidate cytidylyltransferase (CdsA-RA); EC 2.7.7.41
6. CDP-DG(14:1(9Z)/18:1(9Z)) + Glycerol 3-phosphate => Cytidine monophosphate + PGP(14:1(9Z)/18:1(9Z)); catalyst: CDP-diacylglycerol--glycerol-3-phosphate 3-phosphatidyltransferase (PL D); EC 2.7.8.5
7. Water + PGP(14:1(9Z)/18:1(9Z)) => PG(14:1(9Z)/18:1(9Z)) + Phosphate; catalyst: Phosphatidylglycerophosphatase and protein-tyrosine phosphatase 1 (PTPMT1)
8. PG(14:1(9Z)/18:1(9Z)) + CDP-DG(18:1(11Z)/18:1(11Z)) => Cytidine monophosphate + CL(14:1(9Z)/18:1(9Z)/18:1(11Z)/18:1(11Z)); catalyst: Probable cardiolipin synthase (CMP-forming) (CLS)

Linked pathways
Glycolysis via Dihydroxyacetone phosphate

Proteins
Phosphatidate cytidylyltransferase (CdsA-RA, B6IDT4); BcDNA.GH07066 (mino, Q9Y137); 1-acyl-sn-glycerol-3-phosphate acyltransferase (Agpat1, Q9VYJ4); Glycerol-3-phosphate dehydrogenase [NAD(+)], cytoplasmic (Gpdh, Q9VML0); CDP-diacylglycerol--glycerol-3-phosphate 3-phosphatidyltransferase (PL D, Q9VE36); Phosphatidylglycerophosphatase and protein-tyrosine phosphatase 1 (PTPMT1, Q9VCI6); Probable cardiolipin synthase (CMP-forming) (CLS, Q9VBN4)

Metabolites
CDP-DG(14:1(9Z)/18:1(9Z)); CDP-DG(18:1(11Z)/18:1(11Z)); CL(14:1(9Z)/18:1(9Z)/18:1(11Z)/18:1(11Z)); Coenzyme A; Cytidine monophosphate; Cytidine triphosphate; Dihydroxyacetone phosphate; Glycerol 3-phosphate; Hydrogen Ion; LPA(14:1(9Z)/0:0); Myristoleoyl-CoA; NAD; NADH; Oleoyl-CoA; PA(14:1(9Z)/18:1(9Z)); PG(14:1(9Z)/18:1(9Z)); PGP(14:1(9Z)/18:1(9Z)); Phosphate; Pyrophosphate; Water

References
PMID 21676256, PMID 22409430, PMID 21985965, PMID 10731132, PMID 12537568, PMID 12537572